A KEGG organism pathway
Organism: Halorhabdus sp. SVX81 (Prokaryotes > Archaea > Methanobacteriota > Halorhabdus)
Genes are placed on KEGG's reference pathway by orthology. The organism may not use every step.

## Reactions
- L-Tyrosine => L-Tyrosyl-tRNA(Tyr). ATP + L-Tyrosine + tRNA(Tyr) <=> AMP + Diphosphate + L-Tyrosyl-tRNA(Tyr) (R02918, EC 6.1.1.1). Catalysed by tyrosyl-tRNA synthetase: tyrS (SVXHr_2034).
- L-Alanine => L-Alanyl-tRNA. ATP + L-Alanine + tRNA(Ala) <=> AMP + Diphosphate + L-Alanyl-tRNA (R03038, EC 6.1.1.7). Catalysed by alanyl-tRNA synthetase: alaS (SVXHr_2543).
- L-Arginine => L-Arginyl-tRNA(Arg). ATP + L-Arginine + tRNA(Arg) <=> AMP + Diphosphate + L-Arginyl-tRNA(Arg) (R03646, EC 6.1.1.19). Catalysed by arginyl-tRNA synthetase: argS (SVXHr_2615).
- L-Aspartate => L-Aspartyl-tRNA(Asn). ATP + L-Aspartate + tRNA(Asn) <=> AMP + Diphosphate + L-Aspartyl-tRNA(Asn) (R03647, EC 6.1.1.23). Catalysed by nondiscriminating aspartyl-tRNA synthetase: aspC2 (SVXHr_1851).
- L-Asparaginyl-tRNA(Asn) => L-Aspartyl-tRNA(Asn). L-Asparaginyl-tRNA(Asn) + L-Glutamate + Orthophosphate + ADP <=> L-Aspartyl-tRNA(Asn) + L-Glutamine + ATP + H2O (R04212, EC 6.3.5.6). Catalysed by aspartyl-tRNA(Asn)/glutamyl-tRNA(Gln) amidotransferase subunit A: gatA (SVXHr_1432); aspartyl-tRNA(Asn)/glutamyl-tRNA(Gln) amidotransferase subunit B: gatB (SVXHr_1844); aspartyl-tRNA(Asn)/glutamyl-tRNA(Gln) amidotransferase subunit C: gatC (SVXHr_1431).
- L-Cysteine => L-Cysteinyl-tRNA(Cys). ATP + L-Cysteine + tRNA(Cys) <=> AMP + Diphosphate + L-Cysteinyl-tRNA(Cys) (R03650, EC 6.1.1.16). Catalysed by cysteinyl-tRNA synthetase: cysS (SVXHr_1399).
- Glutaminyl-tRNA => L-Glutamyl-tRNA(Gln). Glutaminyl-tRNA + L-Glutamate + Orthophosphate + ADP <=> L-Glutamyl-tRNA(Gln) + L-Glutamine + ATP + H2O (R03905, EC 6.3.5.7). Catalysed by aspartyl-tRNA(Asn)/glutamyl-tRNA(Gln) amidotransferase subunit A: gatA; aspartyl-tRNA(Asn)/glutamyl-tRNA(Gln) amidotransferase subunit B: gatB; aspartyl-tRNA(Asn)/glutamyl-tRNA(Gln) amidotransferase subunit C: gatC; glutamyl-tRNA(Gln) amidotransferase subunit E: gatE (SVXHr_1922); glutamyl-tRNA(Gln) amidotransferase subunit D: gatD (SVXHr_1580).
- Glycine => Glycyl-tRNA(Gly). ATP + Glycine + tRNA(Gly) <=> AMP + Diphosphate + Glycyl-tRNA(Gly) (R03654, EC 6.1.1.14). Catalysed by glycyl-tRNA synthetase: glyS (SVXHr_0137).
- L-Histidine => L-Histidyl-tRNA(His). ATP + L-Histidine + tRNA(His) <=> AMP + Diphosphate + L-Histidyl-tRNA(His) (R03655, EC 6.1.1.21). Catalysed by histidyl-tRNA synthetase: hisS (SVXHr_2601).
- L-Isoleucine => L-Isoleucyl-tRNA(Ile). ATP + L-Isoleucine + tRNA(Ile) <=> AMP + Diphosphate + L-Isoleucyl-tRNA(Ile) (R03656, EC 6.1.1.5). Catalysed by isoleucyl-tRNA synthetase: ileS (SVXHr_2467).
- L-Leucine => L-Leucyl-tRNA. ATP + L-Leucine + tRNA(Leu) <=> AMP + Diphosphate + L-Leucyl-tRNA (R03657, EC 6.1.1.4). Catalysed by leucyl-tRNA synthetase: valS2 (SVXHr_1659), leuS (SVXHr_2872).
- L-Lysine => L-Lysyl-tRNA. ATP + L-Lysine + tRNA(Lys) <=> AMP + Diphosphate + L-Lysyl-tRNA (R03658, EC 6.1.1.6). Catalysed by lysyl-tRNA synthetase, class I: lysS (SVXHr_2588).
- L-Methionine => L-Methionyl-tRNA. ATP + L-Methionine + tRNA(Met) <=> AMP + Diphosphate + L-Methionyl-tRNA (R03659, EC 6.1.1.10). Catalysed by methionyl-tRNA synthetase: metG (SVXHr_1665).
- L-Phenylalanine => L-Phenylalanyl-tRNA(Phe). ATP + L-Phenylalanine + tRNA(Phe) <=> AMP + Diphosphate + L-Phenylalanyl-tRNA(Phe) (R03660, EC 6.1.1.20). Catalysed by phenylalanyl-tRNA synthetase alpha chain: pheS (SVXHr_2816); phenylalanyl-tRNA synthetase beta chain: pheT (SVXHr_2815).
- L-Proline => L-Prolyl-tRNA(Pro). ATP + L-Proline + tRNA(Pro) <=> AMP + Diphosphate + L-Prolyl-tRNA(Pro) (R03661, EC 6.1.1.15). Catalysed by prolyl-tRNA synthetase: proS (SVXHr_1884).
- L-Serine => L-Seryl-tRNA(Ser). ATP + L-Serine + tRNA(Ser) <=> AMP + Diphosphate + L-Seryl-tRNA(Ser) (R03662, EC 6.1.1.11). Catalysed by seryl-tRNA synthetase: serS (SVXHr_2793).
- L-Threonine => L-Threonyl-tRNA(Thr). ATP + L-Threonine + tRNA(Thr) <=> AMP + Diphosphate + L-Threonyl-tRNA(Thr) (R03663, EC 6.1.1.3). Catalysed by threonyl-tRNA synthetase: thrS (SVXHr_1143).
- L-Tryptophan => L-Tryptophanyl-tRNA(Trp). ATP + L-Tryptophan + tRNA(Trp) <=> AMP + Diphosphate + L-Tryptophanyl-tRNA(Trp) (R03664, EC 6.1.1.2). Catalysed by tryptophanyl-tRNA synthetase: trpS (SVXHr_2821).
- L-Valine => L-Valyl-tRNA(Val). ATP + L-Valine + tRNA(Val) <=> AMP + Diphosphate + L-Valyl-tRNA(Val) (R03665, EC 6.1.1.9). Catalysed by valyl-tRNA synthetase: valS (SVXHr_1530).
- L-Aspartate => L-Aspartyl-tRNA(Asp). tRNA(Asp) + L-Aspartate + ATP <=> L-Aspartyl-tRNA(Asp) + Diphosphate + AMP (R05577, EC 6.1.1.23). Catalysed by nondiscriminating aspartyl-tRNA synthetase: aspC2.
- L-Glutamate => L-Glutamyl-tRNA(Glu). tRNA(Glu) + L-Glutamate + ATP <=> L-Glutamyl-tRNA(Glu) + Diphosphate + AMP (R05578, EC 6.1.1.17). Catalysed by glutamyl-tRNA synthetase: gltX (SVXHr_2666).
- L-Serine => L-Seryl-tRNA(Sec). ATP + L-Serine + tRNA(Sec) <=> AMP + Diphosphate + L-Seryl-tRNA(Sec) (R08218, EC 6.1.1.11). Catalysed by seryl-tRNA synthetase: serS.

## Other genes on the map
- SVXHr_2326: tRNA Asn [K14220]
- SVXHr_0815: tRNA Asp [K14221]
- SVXHr_2805: tRNA Cys [K14222]
- SVXHr_2875: tRNA His [K14226]
- SVXHr_2312: tRNA Ile [K14227]
- SVXHr_2708: tRNA Phe [K14231]
- SVXHr_1794: tRNA Trp [K14235]
- SVXHr_2150: tRNA Tyr [K14236]

Name of this pathway: Aminoacyl-tRNA biosynthesis - Halorhabdus sp. SVX81
KEGG pathway hasv00970
Class: Genetic Information Processing > Translation
